AGORA2 Escherichia coli str K 12 substr MG1655star: Propanoate metabolism
Organism: Escherichia coli str K 12 substr MG1655star
11 reactions and 13 genes.

reaction | equation | compartment | EC | gene rule | PMID
Acetoacetyl Coenzyme A:Acetate Coa-Transferase | Acetoacetate + ATP + CoA → Acetoacetyl-CoA + AMP + Diphosphate | cytosol | 6.2.1.16 | TAGB_RS09105 and unknown gene | -
Methylmalonyl-CoA mutase | Succinyl-CoA ⇌ (R)-methylmalonyl-CoA(5-) | cytosol | 5.4.99.2 | TAGB_RS14700 | -
2-Oxobutanoate formate lyase | 2-Oxobutanoate + CoA → Formate + Propanoyl-CoA | cytosol | 2.3.1.54 | (TAGB_RS19935 or TAGB_RS04140 or TAGB_RS15655) or TAGB_RS15655 | -
2-Methylcitrate Synthase | H2O + Oxaloacetate + Propanoyl-CoA → 2-methylcitrate(3-) + CoA + H+ | cytosol | 2.3.3.5 | TAGB_RS01660 | -
2-methylcitrate dehydratase | 2-methylcitrate(3-) → (Z)-but-2-ene-1,2,3-tricarboxylate + H2O | cytosol | 4.2.1.79 | TAGB_RS01665 | -
2-methylisocitrate dehydratase | (Z)-but-2-ene-1,2,3-tricarboxylate + H2O → (2S,3R)-3-hydroxybutane-1,2,3-tricarboxylate | cytosol | 4.2.1.99 | - | -
methylisocitrate lyase | (2S,3R)-3-hydroxybutane-1,2,3-tricarboxylate ⇌ Pyruvate + Succinate | cytosol | 4.1.3.30 | TAGB_RS01655 | -
Phosphate acetyltransferase | phosphate + Propanoyl-CoA → CoA + Propanoyl phosphate | cytosol | 2.3.1.8 | TAGB_RS11585 | -
Propionate kinase | ADP + Propanoyl phosphate ⇌ ATP + Propionate | cytosol | 2.7.2.1 | (TAGB_RS11580 or TAGB_RS15660) or TAGB_RS15660 | -
Acetate Coenzyme A Ligase (ADP-Forming) | ATP + CoA + Propionate → ADP + phosphate + Propanoyl-CoA | cytosol | 6.2.1.13 | TAGB_RS01670 and TAGB_RS20545 | -
Acetyl Coenzyme A Synthase (Propionate) | ATP + CoA + Propionate → AMP + Propanoyl-CoA + Diphosphate | cytosol | 6.2.1.17 | TAGB_RS01670 | -

Genes: TAGB_RS09105, TAGB_RS01670, TAGB_RS20545, TAGB_RS01665, TAGB_RS01655, TAGB_RS01660, TAGB_RS14700, TAGB_RS19935, TAGB_RS04140, TAGB_RS15655, TAGB_RS11580, TAGB_RS15660, TAGB_RS11585